Transport in Escherichia coli str. K-12 substr. MG1655 (part 43 of 50)
Subsystem of results_no_weight_file (opencobra/cobratoolbox), a genome-scale metabolic model of Escherichia coli str. K-12 substr. MG1655. It holds 14343 reactions.
The model file names no subsystems; reactions are grouped by the subsystem or pathway that their identifiers have in BiGG, VMH, KEGG or MetaCyc, so a group may be only a fragment of its pathway.

- Chitin [periplasm] <-> Chitin [cytosol]. Transport of-G10483 ([c] to[p]), no gene assigned.
- Galactinol [extracellular space] <-> Galactinol [cytosol]. Transport of-G10488 ([c] to[e]), no gene assigned.
- Galactinol [periplasm] <-> Galactinol [cytosol]. Transport of-G10488 ([c] to[p]), no gene assigned.
- G10492(n) [extracellular space] <-> G10492(n) [cytosol]. Transport of-G10492(n) ([c] to[e]), no gene assigned.
- G10492(n) [periplasm] <-> G10492(n) [cytosol]. Transport of-G10492(n) ([c] to[p]), no gene assigned.
- G10492(n+1) [extracellular space] <-> G10492(n+1) [cytosol]. Transport of-G10492(n+1) ([c] to[e]), no gene assigned.
- G10492(n+1) [periplasm] <-> G10492(n+1) [cytosol]. Transport of-G10492(n+1) ([c] to[p]), no gene assigned.
- Amylose [extracellular space] <-> Amylose [cytosol]. Transport of-G10495 ([c] to[e]), no gene assigned.
- Amylose [periplasm] <-> Amylose [cytosol]. Transport of-G10495 ([c] to[p]), no gene assigned.
- G10497(m) [extracellular space] <-> G10497(m) [cytosol]. Transport of-G10497(m) ([c] to[e]), no gene assigned.
- G10497(m) [periplasm] <-> G10497(m) [cytosol]. Transport of-G10497(m) ([c] to[p]), no gene assigned.
- G10497(m-1) [extracellular space] <-> G10497(m-1) [cytosol]. Transport of-G10497(m-1) ([c] to[e]), no gene assigned.
- G10497(m-1) [periplasm] <-> G10497(m-1) [cytosol]. Transport of-G10497(m-1) ([c] to[p]), no gene assigned.
- G10499(m) [extracellular space] <-> G10499(m) [cytosol]. Transport of-G10499(m) ([c] to[e]), no gene assigned.
- G10499(m) [periplasm] <-> G10499(m) [cytosol]. Transport of-G10499(m) ([c] to[p]), no gene assigned.
- G10499(n+1) [extracellular space] <-> G10499(n+1) [cytosol]. Transport of-G10499(n+1) ([c] to[e]), no gene assigned.
- G10499(n+1) [periplasm] <-> G10499(n+1) [cytosol]. Transport of-G10499(n+1) ([c] to[p]), no gene assigned.
- G10499(n+m) [extracellular space] <-> G10499(n+m) [cytosol]. Transport of-G10499(n+m) ([c] to[e]), no gene assigned.
- G10499(n+m) [periplasm] <-> G10499(n+m) [cytosol]. Transport of-G10499(n+m) ([c] to[p]), no gene assigned.
- beta-D-Glucosyl-1,4-N-acetyl-D-glucosaminyldiphosphoundecaprenol [extracellular space] <-> beta-D-Glucosyl-1,4-N-acetyl-D-glucosaminyldiphosphoundecaprenol [cytosol]. Transport of-G10501 ([c] to[e]), no gene assigned.
- beta-D-Glucosyl-1,4-N-acetyl-D-glucosaminyldiphosphoundecaprenol [periplasm] <-> beta-D-Glucosyl-1,4-N-acetyl-D-glucosaminyldiphosphoundecaprenol [cytosol]. Transport of-G10501 ([c] to[p]), no gene assigned.
- G10502(m) [extracellular space] <-> G10502(m) [cytosol]. Transport of-G10502(m) ([c] to[e]), no gene assigned.
- G10502(m) [periplasm] <-> G10502(m) [cytosol]. Transport of-G10502(m) ([c] to[p]), no gene assigned.
- G10502(m+1) [extracellular space] <-> G10502(m+1) [cytosol]. Transport of-G10502(m+1) ([c] to[e]), no gene assigned.
- G10502(m+1) [periplasm] <-> G10502(m+1) [cytosol]. Transport of-G10502(m+1) ([c] to[p]), no gene assigned.
- G10502(n) [extracellular space] <-> G10502(n) [cytosol]. Transport of-G10502(n) ([c] to[e]), no gene assigned.
- G10502(n) [periplasm] <-> G10502(n) [cytosol]. Transport of-G10502(n) ([c] to[p]), no gene assigned.
- G10502(n+1) [extracellular space] <-> G10502(n+1) [cytosol]. Transport of-G10502(n+1) ([c] to[e]), no gene assigned.
- G10502(n+1) [periplasm] <-> G10502(n+1) [cytosol]. Transport of-G10502(n+1) ([c] to[p]), no gene assigned.
- LACT [extracellular space] <-> LACT [cytosol]. Transport of-G10504 ([c] to[e]), no gene assigned.
- LACT [periplasm] <-> LACT [cytosol]. Transport of-G10504 ([c] to[p]), no gene assigned.
- Hyaluronate [extracellular space] <-> Hyaluronate [cytosol]. Transport of-G10505 ([c] to[e]), no gene assigned.
- Hyaluronate [periplasm] <-> Hyaluronate [cytosol]. Transport of-G10505 ([c] to[p]), no gene assigned.
- Pectate [extracellular space] <-> Pectate [cytosol]. Transport of-G10506 ([c] to[e]), no gene assigned.
- Pectate [periplasm] <-> Pectate [cytosol]. Transport of-G10506 ([c] to[p]), no gene assigned.
- 6-Phosphosucrose [extracellular space] <-> 6-Phosphosucrose [cytosol]. Transport of-G10508 ([c] to[e]), no gene assigned.
- 6-Phosphosucrose [periplasm] <-> 6-Phosphosucrose [cytosol]. Transport of-G10508 ([c] to[p]), no gene assigned.
- G10509(n) [extracellular space] <-> G10509(n) [cytosol]. Transport of-G10509(n) ([c] to[e]), no gene assigned.
- G10509(n) [periplasm] <-> G10509(n) [cytosol]. Transport of-G10509(n) ([c] to[p]), no gene assigned.
- Monofucosyllactoisooctaosylceramide [extracellular space] <-> Monofucosyllactoisooctaosylceramide [cytosol]. Transport of-G10511 ([c] to[e]), no gene assigned.
- Monofucosyllactoisooctaosylceramide [periplasm] <-> Monofucosyllactoisooctaosylceramide [cytosol]. Transport of-G10511 ([c] to[p]), no gene assigned.
- Lactose-6-phosphate [extracellular space] <-> Lactose-6-phosphate [cytosol]. Transport of-G10517 ([c] to[e]), no gene assigned.
- Lactose-6-phosphate [periplasm] <-> Lactose-6-phosphate [cytosol]. Transport of-G10517 ([c] to[p]), no gene assigned.
- (Glc)2(P)1 [extracellular space] <-> (Glc)2(P)1 [cytosol]. Transport of-G10518 ([c] to[e]), no gene assigned.
- (Glc)2(P)1 [periplasm] <-> (Glc)2(P)1 [cytosol]. Transport of-G10518 ([c] to[p]), no gene assigned.
- maltose-6-phosphate [extracellular space] <-> maltose-6-phosphate [cytosol]. Transport of-G10519 ([c] to[e]), no gene assigned.
- maltose-6-phosphate [periplasm] <-> maltose-6-phosphate [cytosol]. Transport of-G10519 ([c] to[p]), no gene assigned.
- (Gal)1(LFuc)1(Me)1 [extracellular space] <-> (Gal)1(LFuc)1(Me)1 [cytosol]. Transport of-G10523 ([c] to[e]), no gene assigned.
- (Gal)1(LFuc)1(Me)1 [periplasm] <-> (Gal)1(LFuc)1(Me)1 [cytosol]. Transport of-G10523 ([c] to[p]), no gene assigned.
- (Gal)2(S)1(Cer)1 [extracellular space] <-> (Gal)2(S)1(Cer)1 [cytosol]. Transport of-G10524 ([c] to[e]), no gene assigned.
- (Gal)2(S)1(Cer)1 [periplasm] <-> (Gal)2(S)1(Cer)1 [cytosol]. Transport of-G10524 ([c] to[p]), no gene assigned.
- (GlcNAc)2(Man)4(PP-Dol)1 [extracellular space] <-> (GlcNAc)2(Man)4(PP-Dol)1 [cytosol]. Transport of-G10526 ([c] to[e]), no gene assigned.
- (GlcNAc)2(Man)4(PP-Dol)1 [periplasm] <-> (GlcNAc)2(Man)4(PP-Dol)1 [cytosol]. Transport of-G10526 ([c] to[p]), no gene assigned.
- Inulobiose [extracellular space] <-> Inulobiose [cytosol]. Transport of-G10528 ([c] to[e]), no gene assigned.
- Inulobiose [periplasm] <-> Inulobiose [cytosol]. Transport of-G10528 ([c] to[p]), no gene assigned.
- Epimelibiose [extracellular space] <-> Epimelibiose [cytosol]. Transport of-G10529 ([c] to[e]), no gene assigned.
- Epimelibiose [periplasm] <-> Epimelibiose [cytosol]. Transport of-G10529 ([c] to[p]), no gene assigned.
- (GlcA)1(GlcN)1(S)2 [extracellular space] <-> (GlcA)1(GlcN)1(S)2 [cytosol]. Transport of-G10530 ([c] to[e]), no gene assigned.
- (GlcA)1(GlcN)1(S)2 [periplasm] <-> (GlcA)1(GlcN)1(S)2 [cytosol]. Transport of-G10530 ([c] to[p]), no gene assigned.
- 3-Ketolactose [extracellular space] <-> 3-Ketolactose [cytosol]. Transport of-G10531 ([c] to[e]), no gene assigned.
- 3-Ketolactose [periplasm] <-> 3-Ketolactose [cytosol]. Transport of-G10531 ([c] to[p]), no gene assigned.
- G10535(n) [extracellular space] <-> G10535(n) [cytosol]. Transport of-G10535(n) ([c] to[e]), no gene assigned.
- G10535(n) [periplasm] <-> G10535(n) [cytosol]. Transport of-G10535(n) ([c] to[p]), no gene assigned.
- G10535(n+1) [extracellular space] <-> G10535(n+1) [cytosol]. Transport of-G10535(n+1) ([c] to[e]), no gene assigned.
- G10535(n+1) [periplasm] <-> G10535(n+1) [cytosol]. Transport of-G10535(n+1) ([c] to[p]), no gene assigned.
- Chitosan [extracellular space] <-> Chitosan [cytosol]. Transport of-G10536 ([c] to[e]), no gene assigned.
- Chitosan [periplasm] <-> Chitosan [cytosol]. Transport of-G10536 ([c] to[p]), no gene assigned.
- G10536(m) [extracellular space] <-> G10536(m) [cytosol]. Transport of-G10536(m) ([c] to[e]), no gene assigned.
- G10536(m) [periplasm] <-> G10536(m) [cytosol]. Transport of-G10536(m) ([c] to[p]), no gene assigned.
- G10536(n+1) [extracellular space] <-> G10536(n+1) [cytosol]. Transport of-G10536(n+1) ([c] to[e]), no gene assigned.
- G10536(n+1) [periplasm] <-> G10536(n+1) [cytosol]. Transport of-G10536(n+1) ([c] to[p]), no gene assigned.
- G10536(n+m) [extracellular space] <-> G10536(n+m) [cytosol]. Transport of-G10536(n+m) ([c] to[e]), no gene assigned.
- G10536(n+m) [periplasm] <-> G10536(n+m) [cytosol]. Transport of-G10536(n+m) ([c] to[p]), no gene assigned.
- (Man)1(*)2 [extracellular space] <-> (Man)1(*)2 [cytosol]. Transport of-G10540 ([c] to[e]), no gene assigned.
- (Man)1(*)2 [periplasm] <-> (Man)1(*)2 [cytosol]. Transport of-G10540 ([c] to[p]), no gene assigned.
- (Man)1(*)2 [extracellular space] <-> (Man)1(*)2 [cytosol]. Transport of-G10541 ([c] to[e]), no gene assigned.
- (Man)1(*)2 [periplasm] <-> (Man)1(*)2 [cytosol]. Transport of-G10541 ([c] to[p]), no gene assigned.
- (Man)1(*)2 [extracellular space] <-> (Man)1(*)2 [cytosol]. Transport of-G10542 ([c] to[e]), no gene assigned.
- (Man)1(*)2 [periplasm] <-> (Man)1(*)2 [cytosol]. Transport of-G10542 ([c] to[p]), no gene assigned.
- G10542(n) [extracellular space] <-> G10542(n) [cytosol]. Transport of-G10542(n) ([c] to[e]), no gene assigned.
- G10542(n) [periplasm] <-> G10542(n) [cytosol]. Transport of-G10542(n) ([c] to[p]), no gene assigned.
- (Glc)1(*)1(Cer)1 [extracellular space] <-> (Glc)1(*)1(Cer)1 [cytosol]. Transport of-G10544 ([c] to[e]), no gene assigned.
- (Glc)1(*)1(Cer)1 [periplasm] <-> (Glc)1(*)1(Cer)1 [cytosol]. Transport of-G10544 ([c] to[p]), no gene assigned.
- Dextrin [extracellular space] <-> Dextrin [cytosol]. Transport of-G10545 ([c] to[e]), no gene assigned.
- Dextrin [periplasm] <-> Dextrin [cytosol]. Transport of-G10545 ([c] to[p]), no gene assigned.
- G10545(m) [extracellular space] <-> G10545(m) [cytosol]. Transport of-G10545(m) ([c] to[e]), no gene assigned.
- G10545(m) [periplasm] <-> G10545(m) [cytosol]. Transport of-G10545(m) ([c] to[p]), no gene assigned.
- G10545(n+1) [extracellular space] <-> G10545(n+1) [cytosol]. Transport of-G10545(n+1) ([c] to[e]), no gene assigned.
- G10545(n+1) [periplasm] <-> G10545(n+1) [cytosol]. Transport of-G10545(n+1) ([c] to[p]), no gene assigned.
- G10545(n+m) [extracellular space] <-> G10545(n+m) [cytosol]. Transport of-G10545(n+m) ([c] to[e]), no gene assigned.
- G10545(n+m) [periplasm] <-> G10545(n+m) [cytosol]. Transport of-G10545(n+m) ([c] to[p]), no gene assigned.
- Cyclomaltodextrin [extracellular space] <-> Cyclomaltodextrin [cytosol]. Transport of-G10546 ([c] to[e]), no gene assigned.
- Cyclomaltodextrin [periplasm] <-> Cyclomaltodextrin [cytosol]. Transport of-G10546 ([c] to[p]), no gene assigned.
- (GlcNAc)1(MurNAc)1(D-Ala-D-Ala-Lys-D-Glu-Ala)1(PP-Und)1 [extracellular space] <-> (GlcNAc)1(MurNAc)1(D-Ala-D-Ala-Lys-D-Glu-Ala)1(PP-Und)1 [cytosol]. Transport of-G10550 ([c] to[e]), no gene assigned.
- (GlcNAc)1(MurNAc)1(D-Ala-D-Ala-Lys-D-Glu-Ala)1(PP-Und)1 [periplasm] <-> (GlcNAc)1(MurNAc)1(D-Ala-D-Ala-Lys-D-Glu-Ala)1(PP-Und)1 [cytosol]. Transport of-G10550 ([c] to[p]), no gene assigned.
- (MurNAc)1(D-Ala-D-Ala-Lys-D-Glu-Ala)1(PP-Und)1 [extracellular space] <-> (MurNAc)1(D-Ala-D-Ala-Lys-D-Glu-Ala)1(PP-Und)1 [cytosol]. Transport of-G10551 ([c] to[e]), no gene assigned.
- (MurNAc)1(D-Ala-D-Ala-Lys-D-Glu-Ala)1(PP-Und)1 [periplasm] <-> (MurNAc)1(D-Ala-D-Ala-Lys-D-Glu-Ala)1(PP-Und)1 [cytosol]. Transport of-G10551 ([c] to[p]), no gene assigned.
- (MurNAc)1(D-Ala-D-Ala-Lys-gamma-D-Glu-Ala)1(PP-Und)1 [extracellular space] <-> (MurNAc)1(D-Ala-D-Ala-Lys-gamma-D-Glu-Ala)1(PP-Und)1 [cytosol]. Transport of-G10552 ([c] to[e]), no gene assigned.
- (MurNAc)1(D-Ala-D-Ala-Lys-gamma-D-Glu-Ala)1(PP-Und)1 [periplasm] <-> (MurNAc)1(D-Ala-D-Ala-Lys-gamma-D-Glu-Ala)1(PP-Und)1 [cytosol]. Transport of-G10552 ([c] to[p]), no gene assigned.
- (GlcNAc)1(MurNAc)1(D-Ala-D-Ala-Lys-gamma-D-Glu-Ala)1(PP-Und)1 [extracellular space] <-> (GlcNAc)1(MurNAc)1(D-Ala-D-Ala-Lys-gamma-D-Glu-Ala)1(PP-Und)1 [cytosol]. Transport of-G10553 ([c] to[e]), no gene assigned.
- (GlcNAc)1(MurNAc)1(D-Ala-D-Ala-Lys-gamma-D-Glu-Ala)1(PP-Und)1 [periplasm] <-> (GlcNAc)1(MurNAc)1(D-Ala-D-Ala-Lys-gamma-D-Glu-Ala)1(PP-Und)1 [cytosol]. Transport of-G10553 ([c] to[p]), no gene assigned.
- G10554(n) [extracellular space] <-> G10554(n) [cytosol]. Transport of-G10554(n) ([c] to[e]), no gene assigned.
- G10554(n) [periplasm] <-> G10554(n) [cytosol]. Transport of-G10554(n) ([c] to[p]), no gene assigned.
- G10554(n+1) [extracellular space] <-> G10554(n+1) [cytosol]. Transport of-G10554(n+1) ([c] to[e]), no gene assigned.
- G10554(n+1) [periplasm] <-> G10554(n+1) [cytosol]. Transport of-G10554(n+1) ([c] to[p]), no gene assigned.
- (GlcNAc)1(MurNAc)1(D-Ala-D-Ala-A2pm-gamma-D-Glu-Ala)1(PP-Und)1 [extracellular space] <-> (GlcNAc)1(MurNAc)1(D-Ala-D-Ala-A2pm-gamma-D-Glu-Ala)1(PP-Und)1 [cytosol]. Transport of-G10555 ([c] to[e]), no gene assigned.
- (GlcNAc)1(MurNAc)1(D-Ala-D-Ala-A2pm-gamma-D-Glu-Ala)1(PP-Und)1 [periplasm] <-> (GlcNAc)1(MurNAc)1(D-Ala-D-Ala-A2pm-gamma-D-Glu-Ala)1(PP-Und)1 [cytosol]. Transport of-G10555 ([c] to[p]), no gene assigned.
- (MurNAc)1(D-Ala-D-Ala-A2pm-gamma-D-Glu-Ala)1(PP-Und)1 [extracellular space] <-> (MurNAc)1(D-Ala-D-Ala-A2pm-gamma-D-Glu-Ala)1(PP-Und)1 [cytosol]. Transport of-G10556 ([c] to[e]), no gene assigned.
- (MurNAc)1(D-Ala-D-Ala-A2pm-gamma-D-Glu-Ala)1(PP-Und)1 [periplasm] <-> (MurNAc)1(D-Ala-D-Ala-A2pm-gamma-D-Glu-Ala)1(PP-Und)1 [cytosol]. Transport of-G10556 ([c] to[p]), no gene assigned.
- G10557(n) [extracellular space] <-> G10557(n) [cytosol]. Transport of-G10557(n) ([c] to[e]), no gene assigned.
- G10557(n) [periplasm] <-> G10557(n) [cytosol]. Transport of-G10557(n) ([c] to[p]), no gene assigned.
- G10557(n+1) [extracellular space] <-> G10557(n+1) [cytosol]. Transport of-G10557(n+1) ([c] to[e]), no gene assigned.
- G10557(n+1) [periplasm] <-> G10557(n+1) [cytosol]. Transport of-G10557(n+1) ([c] to[p]), no gene assigned.
- (Rib-ol)1(*)2(P)1 [extracellular space] <-> (Rib-ol)1(*)2(P)1 [cytosol]. Transport of-G10558 ([c] to[e]), no gene assigned.
- (Rib-ol)1(*)2(P)1 [periplasm] <-> (Rib-ol)1(*)2(P)1 [cytosol]. Transport of-G10558 ([c] to[p]), no gene assigned.
- G10558(n) [extracellular space] <-> G10558(n) [cytosol]. Transport of-G10558(n) ([c] to[e]), no gene assigned.
- G10558(n) [periplasm] <-> G10558(n) [cytosol]. Transport of-G10558(n) ([c] to[p]), no gene assigned.
- G10558(n+1) [extracellular space] <-> G10558(n+1) [cytosol]. Transport of-G10558(n+1) ([c] to[e]), no gene assigned.
- G10558(n+1) [periplasm] <-> G10558(n+1) [cytosol]. Transport of-G10558(n+1) ([c] to[p]), no gene assigned.
- (Glc)1(Rib-ol)1(*)2(P)1 [extracellular space] <-> (Glc)1(Rib-ol)1(*)2(P)1 [cytosol]. Transport of-G10559 ([c] to[e]), no gene assigned.
- (Glc)1(Rib-ol)1(*)2(P)1 [periplasm] <-> (Glc)1(Rib-ol)1(*)2(P)1 [cytosol]. Transport of-G10559 ([c] to[p]), no gene assigned.
- (GlcNAc)1(Rib-ol)1(*)2(P)1 [extracellular space] <-> (GlcNAc)1(Rib-ol)1(*)2(P)1 [cytosol]. Transport of-G10560 ([c] to[e]), no gene assigned.
- (GlcNAc)1(Rib-ol)1(*)2(P)1 [periplasm] <-> (GlcNAc)1(Rib-ol)1(*)2(P)1 [cytosol]. Transport of-G10560 ([c] to[p]), no gene assigned.
- 3-Ketosucrose [extracellular space] <-> 3-Ketosucrose [cytosol]. Transport of-G10585 ([c] to[e]), no gene assigned.
- 3-Ketosucrose [periplasm] <-> 3-Ketosucrose [cytosol]. Transport of-G10585 ([c] to[p]), no gene assigned.
- (4dGlc)1(GalA)1 [extracellular space] <-> (4dGlc)1(GalA)1 [cytosol]. Transport of-G10587 ([c] to[e]), no gene assigned.
- (4dGlc)1(GalA)1 [periplasm] <-> (4dGlc)1(GalA)1 [cytosol]. Transport of-G10587 ([c] to[p]), no gene assigned.
- (4dGlc)1(GlcNAc)1 [extracellular space] <-> (4dGlc)1(GlcNAc)1 [cytosol]. Transport of-G10588 ([c] to[e]), no gene assigned.
- (4dGlc)1(GlcNAc)1 [periplasm] <-> (4dGlc)1(GlcNAc)1 [cytosol]. Transport of-G10588 ([c] to[p]), no gene assigned.
- G10589(n) [extracellular space] <-> G10589(n) [cytosol]. Transport of-G10589(n) ([c] to[e]), no gene assigned.
- G10589(n) [periplasm] <-> G10589(n) [cytosol]. Transport of-G10589(n) ([c] to[p]), no gene assigned.
- (Glc)1(Glc-1,5-lactone)1 [extracellular space] <-> (Glc)1(Glc-1,5-lactone)1 [cytosol]. Transport of-G10590 ([c] to[e]), no gene assigned.
- (Glc)1(Glc-1,5-lactone)1 [periplasm] <-> (Glc)1(Glc-1,5-lactone)1 [cytosol]. Transport of-G10590 ([c] to[p]), no gene assigned.
- Pectin [extracellular space] <-> Pectin [cytosol]. Transport of-G10591 ([c] to[e]), no gene assigned.
- Pectin [periplasm] <-> Pectin [cytosol]. Transport of-G10591 ([c] to[p]), no gene assigned.
- Acetyl-maltose [extracellular space] <-> Acetyl-maltose [cytosol]. Transport of-G10592 ([c] to[e]), no gene assigned.
- Acetyl-maltose [periplasm] <-> Acetyl-maltose [cytosol]. Transport of-G10592 ([c] to[p]), no gene assigned.
- (GlcNAc)2(Man)6(PP-Dol)1 [extracellular space] <-> (GlcNAc)2(Man)6(PP-Dol)1 [cytosol]. Transport of-G10595 ([c] to[e]), no gene assigned.
- (GlcNAc)2(Man)6(PP-Dol)1 [periplasm] <-> (GlcNAc)2(Man)6(PP-Dol)1 [cytosol]. Transport of-G10595 ([c] to[p]), no gene assigned.
- (GlcNAc)2(Man)7(PP-Dol)1 [extracellular space] <-> (GlcNAc)2(Man)7(PP-Dol)1 [cytosol]. Transport of-G10596 ([c] to[e]), no gene assigned.
- (GlcNAc)2(Man)7(PP-Dol)1 [periplasm] <-> (GlcNAc)2(Man)7(PP-Dol)1 [cytosol]. Transport of-G10596 ([c] to[p]), no gene assigned.
- (GlcNAc)2(Man)8(PP-Dol)1 [extracellular space] <-> (GlcNAc)2(Man)8(PP-Dol)1 [cytosol]. Transport of-G10597 ([c] to[e]), no gene assigned.
- (GlcNAc)2(Man)8(PP-Dol)1 [periplasm] <-> (GlcNAc)2(Man)8(PP-Dol)1 [cytosol]. Transport of-G10597 ([c] to[p]), no gene assigned.
- (Glc)1(GlcNAc)2(Man)9(PP-Dol)1 [extracellular space] <-> (Glc)1(GlcNAc)2(Man)9(PP-Dol)1 [cytosol]. Transport of-G10598 ([c] to[e]), no gene assigned.
- (Glc)1(GlcNAc)2(Man)9(PP-Dol)1 [periplasm] <-> (Glc)1(GlcNAc)2(Man)9(PP-Dol)1 [cytosol]. Transport of-G10598 ([c] to[p]), no gene assigned.
- (Glc)2(GlcNAc)2(Man)9(PP-Dol)1 [extracellular space] <-> (Glc)2(GlcNAc)2(Man)9(PP-Dol)1 [cytosol]. Transport of-G10599 ([c] to[e]), no gene assigned.
- (Glc)2(GlcNAc)2(Man)9(PP-Dol)1 [periplasm] <-> (Glc)2(GlcNAc)2(Man)9(PP-Dol)1 [cytosol]. Transport of-G10599 ([c] to[p]), no gene assigned.
- (Gal)1(GalNAc)1 [extracellular space] <-> (Gal)1(GalNAc)1 [cytosol]. Transport of-G10607 ([c] to[e]), no gene assigned.
- (Gal)1(GalNAc)1 [periplasm] <-> (Gal)1(GalNAc)1 [cytosol]. Transport of-G10607 ([c] to[p]), no gene assigned.
- UDP-glucose [extracellular space] <-> UDP-glucose [cytosol]. Transport of-G10608 ([c] to[e]), no gene assigned.
- UDP-glucose [periplasm] <-> UDP-glucose [cytosol]. Transport of-G10608 ([c] to[p]), no gene assigned.
- UDP-galactose [extracellular space] <-> UDP-galactose [cytosol]. Transport of-G10609 ([c] to[e]), no gene assigned.
- UDP-galactose [periplasm] <-> UDP-galactose [cytosol]. Transport of-G10609 ([c] to[p]), no gene assigned.
- UDP-N-acetylglucosamine [extracellular space] <-> UDP-N-acetylglucosamine [cytosol]. Transport of-G10610 ([c] to[e]), no gene assigned.
- UDP-N-acetylglucosamine [periplasm] <-> UDP-N-acetylglucosamine [cytosol]. Transport of-G10610 ([c] to[p]), no gene assigned.
- UDP-N-acetyl-D-galactosamine [extracellular space] <-> UDP-N-acetyl-D-galactosamine [cytosol]. Transport of-G10611 ([c] to[e]), no gene assigned.
- UDP-N-acetyl-D-galactosamine [periplasm] <-> UDP-N-acetyl-D-galactosamine [cytosol]. Transport of-G10611 ([c] to[p]), no gene assigned.
- UDPglucuronate [extracellular space] <-> UDPglucuronate [cytosol]. Transport of-G10612 ([c] to[e]), no gene assigned.
- UDPglucuronate [periplasm] <-> UDPglucuronate [cytosol]. Transport of-G10612 ([c] to[p]), no gene assigned.
- UDP-xylose [extracellular space] <-> UDP-xylose [cytosol]. Transport of-G10613 ([c] to[e]), no gene assigned.
- UDP-xylose [periplasm] <-> UDP-xylose [cytosol]. Transport of-G10613 ([c] to[p]), no gene assigned.
- GDP-mannose [extracellular space] <-> GDP-mannose [cytosol]. Transport of-G10614 ([c] to[e]), no gene assigned.
- GDP-mannose [periplasm] <-> GDP-mannose [cytosol]. Transport of-G10614 ([c] to[p]), no gene assigned.
- GDP-L-fucose [extracellular space] <-> GDP-L-fucose [cytosol]. Transport of-G10615 ([c] to[e]), no gene assigned.
- GDP-L-fucose [periplasm] <-> GDP-L-fucose [cytosol]. Transport of-G10615 ([c] to[p]), no gene assigned.
- CMP-N-acetylneuraminate [extracellular space] <-> CMP-N-acetylneuraminate [cytosol]. Transport of-G10616 ([c] to[e]), no gene assigned.
- CMP-N-acetylneuraminate [periplasm] <-> CMP-N-acetylneuraminate [cytosol]. Transport of-G10616 ([c] to[p]), no gene assigned.
- Dolichyl phosphate D-mannose [extracellular space] <-> Dolichyl phosphate D-mannose [cytosol]. Transport of-G10617 ([c] to[e]), no gene assigned.
- Dolichyl phosphate D-mannose [periplasm] <-> Dolichyl phosphate D-mannose [cytosol]. Transport of-G10617 ([c] to[p]), no gene assigned.
- Dolichyl D-glucosyl phosphate [extracellular space] <-> Dolichyl D-glucosyl phosphate [cytosol]. Transport of-G10618 ([c] to[e]), no gene assigned.
- Dolichyl D-glucosyl phosphate [periplasm] <-> Dolichyl D-glucosyl phosphate [cytosol]. Transport of-G10618 ([c] to[p]), no gene assigned.
- UDP [extracellular space] <-> UDP [cytosol]. Transport of-G10619 ([c] to[e]), no gene assigned.
- UDP [periplasm] <-> UDP [cytosol]. Transport of-G10619 ([c] to[p]), no gene assigned.
- GDP [extracellular space] <-> GDP [cytosol]. Transport of-G10620 ([c] to[e]), no gene assigned.
- GDP [periplasm] <-> GDP [cytosol]. Transport of-G10620 ([c] to[p]), no gene assigned.
- CMP [extracellular space] <-> CMP [cytosol]. Transport of-G10621 ([c] to[e]), no gene assigned.
- CMP [periplasm] <-> CMP [cytosol]. Transport of-G10621 ([c] to[p]), no gene assigned.
- Dolichyl phosphate [extracellular space] <-> Dolichyl phosphate [cytosol]. Transport of-G10622 ([c] to[e]), no gene assigned.
- Dolichyl phosphate [periplasm] <-> Dolichyl phosphate [cytosol]. Transport of-G10622 ([c] to[p]), no gene assigned.
- (GlcNAc)2(Man)8(Asn)1 [extracellular space] <-> (GlcNAc)2(Man)8(Asn)1 [cytosol]. Transport of-G10694 ([c] to[e]), no gene assigned.
- (GlcNAc)2(Man)8(Asn)1 [periplasm] <-> (GlcNAc)2(Man)8(Asn)1 [cytosol]. Transport of-G10694 ([c] to[p]), no gene assigned.
- (Man)2(Ser/Thr)1 [extracellular space] <-> (Man)2(Ser/Thr)1 [cytosol]. Transport of-G10737 ([c] to[e]), no gene assigned.
- (Man)2(Ser/Thr)1 [periplasm] <-> (Man)2(Ser/Thr)1 [cytosol]. Transport of-G10737 ([c] to[p]), no gene assigned.
- (GlcNAc)3(LFuc)1(Man)3(Asn)1 [extracellular space] <-> (GlcNAc)3(LFuc)1(Man)3(Asn)1 [cytosol]. Transport of-G10770 ([c] to[e]), no gene assigned.
- (GlcNAc)3(LFuc)1(Man)3(Asn)1 [periplasm] <-> (GlcNAc)3(LFuc)1(Man)3(Asn)1 [cytosol]. Transport of-G10770 ([c] to[p]), no gene assigned.
- (GlcNAc)5(Man)3(Asn)1 [extracellular space] <-> (GlcNAc)5(Man)3(Asn)1 [cytosol]. Transport of-G10818 ([c] to[e]), no gene assigned.
- (GlcNAc)5(Man)3(Asn)1 [periplasm] <-> (GlcNAc)5(Man)3(Asn)1 [cytosol]. Transport of-G10818 ([c] to[p]), no gene assigned.
- (Man)3(Ser/Thr)1 [extracellular space] <-> (Man)3(Ser/Thr)1 [cytosol]. Transport of-G10842 ([c] to[e]), no gene assigned.
- (Man)3(Ser/Thr)1 [periplasm] <-> (Man)3(Ser/Thr)1 [cytosol]. Transport of-G10842 ([c] to[p]), no gene assigned.
- (Man)4(Ser/Thr)1 [extracellular space] <-> (Man)4(Ser/Thr)1 [cytosol]. Transport of-G10843 ([c] to[e]), no gene assigned.
- (Man)4(Ser/Thr)1 [periplasm] <-> (Man)4(Ser/Thr)1 [cytosol]. Transport of-G10843 ([c] to[p]), no gene assigned.
- (Glc)1(LFuc)1(Ser/Thr)1 [extracellular space] <-> (Glc)1(LFuc)1(Ser/Thr)1 [cytosol]. Transport of-G10981 ([c] to[e]), no gene assigned.
- (Glc)1(LFuc)1(Ser/Thr)1 [periplasm] <-> (Glc)1(LFuc)1(Ser/Thr)1 [cytosol]. Transport of-G10981 ([c] to[p]), no gene assigned.
- (Gal)1(GlcNAc)1(LFuc)1(Neu5Ac)1(Ser/Thr)1 [extracellular space] <-> (Gal)1(GlcNAc)1(LFuc)1(Neu5Ac)1(Ser/Thr)1 [cytosol]. Transport of-G10982 ([c] to[e]), no gene assigned.
- (Gal)1(GlcNAc)1(LFuc)1(Neu5Ac)1(Ser/Thr)1 [periplasm] <-> (Gal)1(GlcNAc)1(LFuc)1(Neu5Ac)1(Ser/Thr)1 [cytosol]. Transport of-G10982 ([c] to[p]), no gene assigned.
- (Man)5(Ser/Thr)1 [extracellular space] <-> (Man)5(Ser/Thr)1 [cytosol]. Transport of-G11055 ([c] to[e]), no gene assigned.
- (Man)5(Ser/Thr)1 [periplasm] <-> (Man)5(Ser/Thr)1 [cytosol]. Transport of-G11055 ([c] to[p]), no gene assigned.
- GDP-glucose [extracellular space] <-> GDP-glucose [cytosol]. Transport of-G11108 ([c] to[e]), no gene assigned.
- GDP-glucose [periplasm] <-> GDP-glucose [cytosol]. Transport of-G11108 ([c] to[p]), no gene assigned.
- ADPglucose [extracellular space] <-> ADPglucose [cytosol]. Transport of-G11109 ([c] to[e]), no gene assigned.
- ADPglucose [periplasm] <-> ADPglucose [cytosol]. Transport of-G11109 ([c] to[p]), no gene assigned.
- UDPgalacturonate [extracellular space] <-> UDPgalacturonate [cytosol]. Transport of-G11110 ([c] to[e]), no gene assigned.
- UDPgalacturonate [periplasm] <-> UDPgalacturonate [cytosol]. Transport of-G11110 ([c] to[p]), no gene assigned.
- UDP-L-arabinose [extracellular space] <-> UDP-L-arabinose [cytosol]. Transport of-G11111 ([c] to[e]), no gene assigned.
- UDP-L-arabinose [periplasm] <-> UDP-L-arabinose [cytosol]. Transport of-G11111 ([c] to[p]), no gene assigned.
- UDP-N-acetyl-D-mannosamine [extracellular space] <-> UDP-N-acetyl-D-mannosamine [cytosol]. Transport of-G11112 ([c] to[e]), no gene assigned.
- UDP-N-acetyl-D-mannosamine [periplasm] <-> UDP-N-acetyl-D-mannosamine [cytosol]. Transport of-G11112 ([c] to[p]), no gene assigned.
- ADP [extracellular space] <-> ADP [cytosol]. Transport of-G11113 ([c] to[e]), no gene assigned.
- ADP [periplasm] <-> ADP [cytosol]. Transport of-G11113 ([c] to[p]), no gene assigned.
- Cerebroside [extracellular space] <-> Cerebroside [cytosol]. Transport of-G11121 ([c] to[e]), no gene assigned.
- Cerebroside [periplasm] <-> Cerebroside [cytosol]. Transport of-G11121 ([c] to[p]), no gene assigned.
- Sulfatide [extracellular space] <-> Sulfatide [cytosol]. Transport of-G11122 ([c] to[e]), no gene assigned.
- Sulfatide [periplasm] <-> Sulfatide [cytosol]. Transport of-G11122 ([c] to[p]), no gene assigned.
- (Gal)2(GalNAc)1(GlcNAc)1(Ser/Thr)1 [extracellular space] <-> (Gal)2(GalNAc)1(GlcNAc)1(Ser/Thr)1 [cytosol]. Transport of-G11136 ([c] to[e]), no gene assigned.
- (Gal)2(GalNAc)1(GlcNAc)1(Ser/Thr)1 [periplasm] <-> (Gal)2(GalNAc)1(GlcNAc)1(Ser/Thr)1 [cytosol]. Transport of-G11136 ([c] to[p]), no gene assigned.
- kdo2-lipid iva [extracellular space] <-> kdo2-lipid iva [cytosol]. Transport of-G11160 ([c] to[e]), no gene assigned.
- kdo2-lipid iva [periplasm] <-> kdo2-lipid iva [cytosol]. Transport of-G11160 ([c] to[p]), no gene assigned.
- KDO-lipid IV(A) [extracellular space] <-> KDO-lipid IV(A) [cytosol]. Transport of-G11161 ([c] to[e]), no gene assigned.
- KDO-lipid IV(A) [periplasm] <-> KDO-lipid IV(A) [cytosol]. Transport of-G11161 ([c] to[p]), no gene assigned.
- Mycothiol [extracellular space] <-> Mycothiol [cytosol]. Transport of-G11174 ([c] to[e]), no gene assigned.
- Mycothiol [periplasm] <-> Mycothiol [cytosol]. Transport of-G11174 ([c] to[p]), no gene assigned.
- Mycothione [extracellular space] <-> Mycothione [cytosol]. Transport of-G11175 ([c] to[e]), no gene assigned.
- Mycothione [periplasm] <-> Mycothione [cytosol]. Transport of-G11175 ([c] to[p]), no gene assigned.
- (GalNAc)2(GlcA)1(S)2 [extracellular space] <-> (GalNAc)2(GlcA)1(S)2 [cytosol]. Transport of-G12336 ([c] to[e]), no gene assigned.
- (GalNAc)2(GlcA)1(S)2 [periplasm] <-> (GalNAc)2(GlcA)1(S)2 [cytosol]. Transport of-G12336 ([c] to[p]), no gene assigned.
- 6-(alpha-D-glucosaminyl)-1D-myo-inositol [extracellular space] <-> 6-(alpha-D-glucosaminyl)-1D-myo-inositol [cytosol]. Transport of-G12396 ([c] to[e]), no gene assigned.
- 6-(alpha-D-glucosaminyl)-1D-myo-inositol [periplasm] <-> 6-(alpha-D-glucosaminyl)-1D-myo-inositol [cytosol]. Transport of-G12396 ([c] to[p]), no gene assigned.
- (GlcNAc)1(Ser/Thr)1 [extracellular space] <-> (GlcNAc)1(Ser/Thr)1 [cytosol]. Transport of-G12573 ([c] to[e]), no gene assigned.
- (GlcNAc)1(Ser/Thr)1 [periplasm] <-> (GlcNAc)1(Ser/Thr)1 [cytosol]. Transport of-G12573 ([c] to[p]), no gene assigned.
- (Gal)1(GalNAc)2(GlcNAc)1(Ser/Thr)1 [extracellular space] <-> (Gal)1(GalNAc)2(GlcNAc)1(Ser/Thr)1 [cytosol]. Transport of-G13023 ([c] to[e]), no gene assigned.
- (Gal)1(GalNAc)2(GlcNAc)1(Ser/Thr)1 [periplasm] <-> (Gal)1(GalNAc)2(GlcNAc)1(Ser/Thr)1 [cytosol]. Transport of-G13023 ([c] to[p]), no gene assigned.
- (Gal)2(GlcNAc)3(S)2 [extracellular space] <-> (Gal)2(GlcNAc)3(S)2 [cytosol]. Transport of-G13024 ([c] to[e]), no gene assigned.
- (Gal)2(GlcNAc)3(S)2 [periplasm] <-> (Gal)2(GlcNAc)3(S)2 [cytosol]. Transport of-G13024 ([c] to[p]), no gene assigned.
- (Gal)2(GlcNAc)3(S)3 [extracellular space] <-> (Gal)2(GlcNAc)3(S)3 [cytosol]. Transport of-G13025 ([c] to[e]), no gene assigned.
- (Gal)2(GlcNAc)3(S)3 [periplasm] <-> (Gal)2(GlcNAc)3(S)3 [cytosol]. Transport of-G13025 ([c] to[p]), no gene assigned.
- (GlcNAc)1(Man)1(Ser/Thr)1 [extracellular space] <-> (GlcNAc)1(Man)1(Ser/Thr)1 [cytosol]. Transport of-G13026 ([c] to[e]), no gene assigned.
- (GlcNAc)1(Man)1(Ser/Thr)1 [periplasm] <-> (GlcNAc)1(Man)1(Ser/Thr)1 [cytosol]. Transport of-G13026 ([c] to[p]), no gene assigned.
- (Man)1(Ser/Thr)1 [extracellular space] <-> (Man)1(Ser/Thr)1 [cytosol]. Transport of-G13027 ([c] to[e]), no gene assigned.
- (Man)1(Ser/Thr)1 [periplasm] <-> (Man)1(Ser/Thr)1 [cytosol]. Transport of-G13027 ([c] to[p]), no gene assigned.
- (GlcNAc)2(Man)1(Ser/Thr)1 [extracellular space] <-> (GlcNAc)2(Man)1(Ser/Thr)1 [cytosol]. Transport of-G13028 ([c] to[e]), no gene assigned.
- (GlcNAc)2(Man)1(Ser/Thr)1 [periplasm] <-> (GlcNAc)2(Man)1(Ser/Thr)1 [cytosol]. Transport of-G13028 ([c] to[p]), no gene assigned.
- (GlcNAc)6(Man)3(Asn)1 [extracellular space] <-> (GlcNAc)6(Man)3(Asn)1 [cytosol]. Transport of-G13029 ([c] to[e]), no gene assigned.
- (GlcNAc)6(Man)3(Asn)1 [periplasm] <-> (GlcNAc)6(Man)3(Asn)1 [cytosol]. Transport of-G13029 ([c] to[p]), no gene assigned.
- (GlcNAc)5(Man)3(Asn)1 [extracellular space] <-> (GlcNAc)5(Man)3(Asn)1 [cytosol]. Transport of-G13030 ([c] to[e]), no gene assigned.
- (GlcNAc)5(Man)3(Asn)1 [periplasm] <-> (GlcNAc)5(Man)3(Asn)1 [cytosol]. Transport of-G13030 ([c] to[p]), no gene assigned.
- (Gal)3(GlcNAc)2(S)3 [extracellular space] <-> (Gal)3(GlcNAc)2(S)3 [cytosol]. Transport of-G13031 ([c] to[e]), no gene assigned.
- (Gal)3(GlcNAc)2(S)3 [periplasm] <-> (Gal)3(GlcNAc)2(S)3 [cytosol]. Transport of-G13031 ([c] to[p]), no gene assigned.
- (Gal)3(GlcNAc)2(S)2 [extracellular space] <-> (Gal)3(GlcNAc)2(S)2 [cytosol]. Transport of-G13032 ([c] to[e]), no gene assigned.
- (Gal)3(GlcNAc)2(S)2 [periplasm] <-> (Gal)3(GlcNAc)2(S)2 [cytosol]. Transport of-G13032 ([c] to[p]), no gene assigned.
- (Gal)2(GlcNAc)2(S)1 [extracellular space] <-> (Gal)2(GlcNAc)2(S)1 [cytosol]. Transport of-G13033 ([c] to[e]), no gene assigned.
- (Gal)2(GlcNAc)2(S)1 [periplasm] <-> (Gal)2(GlcNAc)2(S)1 [cytosol]. Transport of-G13033 ([c] to[p]), no gene assigned.
- (GlcA)2(GlcN)1(GlcNAc)1(LIdoA)1(S)4 [extracellular space] <-> (GlcA)2(GlcN)1(GlcNAc)1(LIdoA)1(S)4 [cytosol]. Transport of-G13034 ([c] to[e]), no gene assigned.
- (GlcA)2(GlcN)1(GlcNAc)1(LIdoA)1(S)4 [periplasm] <-> (GlcA)2(GlcN)1(GlcNAc)1(LIdoA)1(S)4 [cytosol]. Transport of-G13034 ([c] to[p]), no gene assigned.
- (GlcA)2(GlcN)1(GlcNAc)1(LIdoA)1(S)3 [extracellular space] <-> (GlcA)2(GlcN)1(GlcNAc)1(LIdoA)1(S)3 [cytosol]. Transport of-G13035 ([c] to[e]), no gene assigned.
- (GlcA)2(GlcN)1(GlcNAc)1(LIdoA)1(S)3 [periplasm] <-> (GlcA)2(GlcN)1(GlcNAc)1(LIdoA)1(S)3 [cytosol]. Transport of-G13035 ([c] to[p]), no gene assigned.
- (GlcA)2(GlcN)1(GlcNAc)1(S)3 [extracellular space] <-> (GlcA)2(GlcN)1(GlcNAc)1(S)3 [cytosol]. Transport of-G13036 ([c] to[e]), no gene assigned.
- (GlcA)2(GlcN)1(GlcNAc)1(S)3 [periplasm] <-> (GlcA)2(GlcN)1(GlcNAc)1(S)3 [cytosol]. Transport of-G13036 ([c] to[p]), no gene assigned.
- (GlcA)2(GlcN)1(GlcNAc)1(S)2 [extracellular space] <-> (GlcA)2(GlcN)1(GlcNAc)1(S)2 [cytosol]. Transport of-G13037 ([c] to[e]), no gene assigned.
- (GlcA)2(GlcN)1(GlcNAc)1(S)2 [periplasm] <-> (GlcA)2(GlcN)1(GlcNAc)1(S)2 [cytosol]. Transport of-G13037 ([c] to[p]), no gene assigned.
- (GlcA)2(GlcNAc)2(S)2 [extracellular space] <-> (GlcA)2(GlcNAc)2(S)2 [cytosol]. Transport of-G13038 ([c] to[e]), no gene assigned.
- (GlcA)2(GlcNAc)2(S)2 [periplasm] <-> (GlcA)2(GlcNAc)2(S)2 [cytosol]. Transport of-G13038 ([c] to[p]), no gene assigned.
- (GlcA)2(GlcNAc)1(S)2 [extracellular space] <-> (GlcA)2(GlcNAc)1(S)2 [cytosol]. Transport of-G13039 ([c] to[e]), no gene assigned.
- (GlcA)2(GlcNAc)1(S)2 [periplasm] <-> (GlcA)2(GlcNAc)1(S)2 [cytosol]. Transport of-G13039 ([c] to[p]), no gene assigned.
- (GlcA)2(GlcNAc)1(S)1 [extracellular space] <-> (GlcA)2(GlcNAc)1(S)1 [cytosol]. Transport of-G13040 ([c] to[e]), no gene assigned.
- (GlcA)2(GlcNAc)1(S)1 [periplasm] <-> (GlcA)2(GlcNAc)1(S)1 [cytosol]. Transport of-G13040 ([c] to[p]), no gene assigned.
- (GalNAc)2(GlcA)1(LIdoA)1(S)3 [extracellular space] <-> (GalNAc)2(GlcA)1(LIdoA)1(S)3 [cytosol]. Transport of-G13041 ([c] to[e]), no gene assigned.
- (GalNAc)2(GlcA)1(LIdoA)1(S)3 [periplasm] <-> (GalNAc)2(GlcA)1(LIdoA)1(S)3 [cytosol]. Transport of-G13041 ([c] to[p]), no gene assigned.
- (GalNAc)2(GlcA)1(LIdoA)1(S)2 [extracellular space] <-> (GalNAc)2(GlcA)1(LIdoA)1(S)2 [cytosol]. Transport of-G13042 ([c] to[e]), no gene assigned.
- (GalNAc)2(GlcA)1(LIdoA)1(S)2 [periplasm] <-> (GalNAc)2(GlcA)1(LIdoA)1(S)2 [cytosol]. Transport of-G13042 ([c] to[p]), no gene assigned.
- (GalNAc)2(GlcA)1(S)1 [extracellular space] <-> (GalNAc)2(GlcA)1(S)1 [cytosol]. Transport of-G13043 ([c] to[e]), no gene assigned.
- (GalNAc)2(GlcA)1(S)1 [periplasm] <-> (GalNAc)2(GlcA)1(S)1 [cytosol]. Transport of-G13043 ([c] to[p]), no gene assigned.
- (GlcN)1(Ino(acyl)-P)1(Man)3(EtN)2(P)2 [extracellular space] <-> (GlcN)1(Ino(acyl)-P)1(Man)3(EtN)2(P)2 [cytosol]. Transport of-G13044 ([c] to[e]), no gene assigned.
- (GlcN)1(Ino(acyl)-P)1(Man)3(EtN)2(P)2 [periplasm] <-> (GlcN)1(Ino(acyl)-P)1(Man)3(EtN)2(P)2 [cytosol]. Transport of-G13044 ([c] to[p]), no gene assigned.
- (Glc)1(Ser)1 [extracellular space] <-> (Glc)1(Ser)1 [cytosol]. Transport of-G13051 ([c] to[e]), no gene assigned.
- (Glc)1(Ser)1 [periplasm] <-> (Glc)1(Ser)1 [cytosol]. Transport of-G13051 ([c] to[p]), no gene assigned.
- (LFuc)1(Ser/Thr)1 [extracellular space] <-> (LFuc)1(Ser/Thr)1 [cytosol]. Transport of-G13052 ([c] to[e]), no gene assigned.
- (LFuc)1(Ser/Thr)1 [periplasm] <-> (LFuc)1(Ser/Thr)1 [cytosol]. Transport of-G13052 ([c] to[p]), no gene assigned.
- (GlcNAc)1(LFuc)1(Ser/Thr)1 [extracellular space] <-> (GlcNAc)1(LFuc)1(Ser/Thr)1 [cytosol]. Transport of-G13053 ([c] to[e]), no gene assigned.
- (GlcNAc)1(LFuc)1(Ser/Thr)1 [periplasm] <-> (GlcNAc)1(LFuc)1(Ser/Thr)1 [cytosol]. Transport of-G13053 ([c] to[p]), no gene assigned.
- (Gal)1(GlcNAc)1(LFuc)1(Ser/Thr)1 [extracellular space] <-> (Gal)1(GlcNAc)1(LFuc)1(Ser/Thr)1 [cytosol]. Transport of-G13054 ([c] to[e]), no gene assigned.
- (Gal)1(GlcNAc)1(LFuc)1(Ser/Thr)1 [periplasm] <-> (Gal)1(GlcNAc)1(LFuc)1(Ser/Thr)1 [cytosol]. Transport of-G13054 ([c] to[p]), no gene assigned.
- (GlcNAc)4(LFuc)1(Man)3(Xyl)1(Asn)1 [extracellular space] <-> (GlcNAc)4(LFuc)1(Man)3(Xyl)1(Asn)1 [cytosol]. Transport of-G13056 ([c] to[e]), no gene assigned.
- (GlcNAc)4(LFuc)1(Man)3(Xyl)1(Asn)1 [periplasm] <-> (GlcNAc)4(LFuc)1(Man)3(Xyl)1(Asn)1 [cytosol]. Transport of-G13056 ([c] to[p]), no gene assigned.
- (Gal)1(GlcNAc)3(LFuc)1(Man)3(Asn)1 [extracellular space] <-> (Gal)1(GlcNAc)3(LFuc)1(Man)3(Asn)1 [cytosol]. Transport of-G13057 ([c] to[e]), no gene assigned.
- (Gal)1(GlcNAc)3(LFuc)1(Man)3(Asn)1 [periplasm] <-> (Gal)1(GlcNAc)3(LFuc)1(Man)3(Asn)1 [cytosol]. Transport of-G13057 ([c] to[p]), no gene assigned.
- (Gal)1(GlcNAc)2(LFuc)1(Man)3(Asn)1 [extracellular space] <-> (Gal)1(GlcNAc)2(LFuc)1(Man)3(Asn)1 [cytosol]. Transport of-G13058 ([c] to[e]), no gene assigned.
- (Gal)1(GlcNAc)2(LFuc)1(Man)3(Asn)1 [periplasm] <-> (Gal)1(GlcNAc)2(LFuc)1(Man)3(Asn)1 [cytosol]. Transport of-G13058 ([c] to[p]), no gene assigned.
- (Gal)1(GlcNAc)2(LFuc)2(Man)3(Asn)1 [extracellular space] <-> (Gal)1(GlcNAc)2(LFuc)2(Man)3(Asn)1 [cytosol]. Transport of-G13059 ([c] to[e]), no gene assigned.
- (Gal)1(GlcNAc)2(LFuc)2(Man)3(Asn)1 [periplasm] <-> (Gal)1(GlcNAc)2(LFuc)2(Man)3(Asn)1 [cytosol]. Transport of-G13059 ([c] to[p]), no gene assigned.
- Isomaltose [extracellular space] <-> Isomaltose [cytosol]. Transport of-HC00229 ([c] to[e]), no gene assigned.
- Isomaltose [periplasm] <-> Isomaltose [cytosol]. Transport of-HC00229 ([c] to[p]), no gene assigned.
- HC00319 [extracellular space] <-> HC00319 [cytosol]. Transport of-HC00319 ([c] to[e]), no gene assigned.
- HC00319 [periplasm] <-> HC00319 [cytosol]. Transport of-HC00319 ([c] to[p]), no gene assigned.
- Homocarnosine [extracellular space] <-> Homocarnosine [cytosol]. Transport of-HC00576 ([c] to[e]), no gene assigned.
- Homocarnosine [periplasm] <-> Homocarnosine [cytosol]. Transport of-HC00576 ([c] to[p]), no gene assigned.
- Ferrocytochrome B5 [extracellular space] <-> Ferrocytochrome B5 [cytosol]. Transport of-HC00619 ([c] to[e]), no gene assigned.
- Ferrocytochrome B5 [periplasm] <-> Ferrocytochrome B5 [cytosol]. Transport of-HC00619 ([c] to[p]), no gene assigned.
- Methylmalonate [extracellular space] <-> Methylmalonate [cytosol]. Transport of-HC00900 ([c] to[e]), no gene assigned.
- Methylmalonate [periplasm] <-> Methylmalonate [cytosol]. Transport of-HC00900 ([c] to[p]), no gene assigned.
- L-3-Cyanoalanine [extracellular space] <-> L-3-Cyanoalanine [cytosol]. Transport of-HC00955 ([c] to[e]), no gene assigned.
- L-3-Cyanoalanine [periplasm] <-> L-3-Cyanoalanine [cytosol]. Transport of-HC00955 ([c] to[p]), no gene assigned.
- HC01007 [extracellular space] <-> HC01007 [cytosol]. Transport of-HC01007 ([c] to[e]), no gene assigned.
- HC01007 [periplasm] <-> HC01007 [cytosol]. Transport of-HC01007 ([c] to[p]), no gene assigned.